One subsystem of AGORA2 Streptococcus mutans NFSM1, a genome-scale metabolic model of Streptococcus mutans NFSM1, version 2.01: 5 reactions and 9 genes.

1. acetolactate decarboxylase, EC 4.1.1.5
   (S)-2-Acetolactate + H+ → (R)-Acetoin + CO2  (cytosol)
   Genes: SMU68_RS04510 or WP_002264614.1

2. acetoin dehydrogenase complex, EC 2.3.1.190
   (R)-Acetoin + CoA + NAD+ ⇌ Acetaldehyde + Acetyl-CoA + H+ + NADH  (cytosol)
   Genes: SMU68_RS06380 and SMU68_RS06385 and SMU68_RS00165 and SMU68_RS02495

3. R R butanediol dehydrogenase, EC 1.1.1.4
   R R 2 3 Butanediol + NAD+ ⇌ (R)-Acetoin + H+ + NADH  (cytosol)
   Genes: SMU68_RS01070

4. acyl-CoA dehydrogenase (butanoyl-CoA), EC 1.3.8.1
   crotonoyl-CoA(4-) + H+ + NADH ⇌ Butanoyl-CoA + NAD+  (cytosol)
   Genes: SMU68_RS05700

5. succinate-semialdehyde dehydrogenase (NAD), reversible, EC 1.2.1.16, 1.2.1.24
   H2O + NAD+ + Succinic semialdehyde ⇌ 2 H+ + NADH + Succinate  (cytosol)
   Genes: SMU68_RS08230

Genes: SMU68_RS04510, WP_002264614.1, SMU68_RS05700, SMU68_RS06380, SMU68_RS06385, SMU68_RS00165, SMU68_RS02495, SMU68_RS01070, SMU68_RS08230

Subsystem: Butanoate metabolism